B. stercoris H1 (complicatedZ/CGP): Thiamine metabolism
Organism: an organism or community that the file does not name
9 reactions and 8 genes.
The model file names no subsystems; reactions are grouped by the subsystem or pathway that their identifiers have in BiGG, VMH, KEGG or MetaCyc, so a group may be only a fragment of its pathway.

1. ATP:4-amino-5-hydroxymethyl-2-methylpyrimidine 5-phosphotransferase, EC 2.7.1.49
   ATP + Toxopyrimidine → ADP + H+ + 4-Amino-5-phosphomethyl-2-methylpyrimidine  (cytosol)
   Genes: DHLNFPBA_02924

2. ATP:4-amino-2-methyl-5-phosphomethylpyrimidine phosphotransferase, EC 2.7.4.7
   ATP + H+ + 4-Amino-5-phosphomethyl-2-methylpyrimidine → ADP + 4-Amino-2-methyl-5-diphosphomethylpyrimidine  (cytosol)
   Genes: DHLNFPBA_02924

3. 2-methyl-4-amino-5-hydroxymethylpyrimidine-diphosphate:4-methyl-5-(2-phosphoethyl)-thiazole 2-methyl-4-aminopyridine-5-methenyltransferase, EC 2.5.1.3
   4-Methyl-5--2-phosphoethyl-thiazole + 4-Amino-2-methyl-5-diphosphomethylpyrimidine → PPi + Thiamine phosphate  (cytosol)
   Genes: DHLNFPBA_02930

4. ATP:thiamin-phosphate phosphotransferase, EC 2.7.4.16
   ATP + H+ + Thiamine phosphate → ADP + TPP  (cytosol)
   Genes: DHLNFPBA_00378

5. thiamine-phosphate diphosphorylase, EC 2.5.1.3
   2 H+ + 4-Amino-2-methyl-5-diphosphomethylpyrimidine + 2-(2-Carboxy-4-methylthiazol-5-yl)ethyl phosphate → CO2 + PPi + Thiamine phosphate  (cytosol)
   Genes: DHLNFPBA_02930

6. thiC (gene name), EC 4.1.99.17
   S-Adenosyl-L-methionine + AIR ⇌ Formate + L-Methionine + H+ + CO + 4-Amino-5-phosphomethyl-2-methylpyrimidine + 5'-Deoxyadenosine  (cytosol)
   Genes: DHLNFPBA_02928

7. ATP:thiamine diphosphotransferase, EC 2.7.6.2
   ATP + Thiamin → AMP + TPP + H+  (cytosol)
   Genes: DHLNFPBA_03199

8. 1-Deoxy-D-xylulose-5-phosphate pyruvate-lyase (carboxylating), EC 2.2.1.7
   Pyruvate + H+ + Glyceraldehyde3-phosphate → CO2 + 1-deoxy-D-xylulose5-phosphate  (cytosol)
   Genes: DHLNFPBA_00467 or DHLNFPBA_00121

9. 2-(2-carboxy-4-methylthiazol-5-yl)ethyl phosphate isomerase, EC 5.3.99.10
   (2R,5Z)-4-methyl-5-[2-(phosphonatooxy)ethylidene]-2,5-dihydro-1,3-thiazole-2-carboxylate → 2-(2-Carboxy-4-methylthiazol-5-yl)ethyl phosphate  (cytosol)
   Genes: DHLNFPBA_02925